One subsystem of iCre1355_mixo (FarukEfe/McMasterU-iGEM-2025-Modelling), a genome-scale metabolic model of Chlamydomonas reinhardtii: 21 reactions and 17 genes.

1. 1-aminocyclopropane-1-carboxylate aminohydrolase (isomerizing), chloroplast, EC 3.5.99.7
   1-Aminocyclopropane-1-carboxylate + H2O ⇌ 2-Oxobutanoate + Ammonium  (chloroplast)
   Genes: Cre07.g319320.t1.1 or Cre07.g319400.t1.2

2. propanoyl-CoA:formate C-propanoyltransferase, chloroplast, EC 2.3.1, 2.3.1.54
   2-Oxobutanoate + CoA → Propanoyl-CoA + Formate  (chloroplast)
   Genes: Cre01.g044800.t1.2

3. 1-aminocyclopropane-1-carboxylate aminohydrolase (isomerizing), mitochondria, EC 3.5.99.7
   1-Aminocyclopropane-1-carboxylate + H2O ⇌ 2-Oxobutanoate + Ammonium  (mitochondria)
   Genes: Cre07.g319320.t1.1 or Cre07.g319400.t1.2

4. propanoyl-CoA:formate C-propanoyltransferase, mitochondria, EC 2.3.1, 2.3.1.54
   2-Oxobutanoate + CoA → Propanoyl-CoA + Formate  (mitochondria)
   Genes: Cre01.g044800.t1.2

5. propionyladenylate:CoA propionyltransferase
   Propionyladenylate + CoA ⇌ AMP + Propanoyl-CoA + H+  (mitochondria)
   Genes: Cre07.g353450.t1.2

6. ATP:propanoate adenyltransferase
   ATP + Propionate (n-C3:0) ⇌ Diphosphate + Propionyladenylate  (mitochondria)
   Genes: Cre07.g353450.t1.2

7. ATP:propanoate phosphotransferase, chloroplast, EC 2.7.2.15
   ATP + Propionate (n-C3:0) ⇌ ADP + Propanoyl phosphate  (chloroplast)
   Genes: Cre17.g709850.t1.2 or Cre09.g396700.t1.2

8. propanoyl-CoA:phosphate propanoyltransferase, chloroplast, EC 2.3.1.222, 2.3.1.8
   Propanoyl phosphate + CoA → Propanoyl-CoA + Phosphate  (chloroplast)
   Genes: Cre17.g699000.t1.2 or Cre17.g699000.t2.1 or Cre09.g396650.t1.2

9. ATP:propanoate phosphotransferase, mitochondria, EC 2.7.2.15
   ATP + Propionate (n-C3:0) ⇌ ADP + Propanoyl phosphate  (mitochondria)
   Genes: Cre17.g709850.t1.2 or Cre09.g396700.t1.2

10. propanoyl-CoA:phosphate propanoyltransferase, mitochondria, EC 2.3.1.222, 2.3.1.8
   Propanoyl phosphate + CoA → Propanoyl-CoA + Phosphate  (mitochondria)
   Genes: Cre17.g699000.t1.2 or Cre17.g699000.t2.1 or Cre09.g396650.t1.2

11. 3-Hydroxypropionyl-CoA hydro-lyase, mitochondria
   3-Hydroxypropionyl-CoA ⇌ Propenoyl-CoA + H2O  (mitochondria)
   Genes: Cre10.g463150.t1.1 or Cre16.g695050.t1.2 or Cre03.g190850.t1.2

12. 3-oxopropionyl-CoA:NAD+ oxidoreductase
   Malonyl-CoA + NADPH + H+ ⇌ 3-oxopropionyl-CoA + NADP+ + H2O  (cytosol)

13. 3-hydroxypropionyl-CoA:NADP+ oxidoreductase, EC 1.1.1.-
   3-oxopropionyl-CoA + NADPH + H+ ⇌ 3-Hydroxypropionyl-CoA + NADP+  (cytosol)

14. 3-Hydroxypropionyl-CoA hydro-lyase, EC 4.2.1.116, 4.2.1.17
   3-Hydroxypropionyl-CoA ⇌ Propenoyl-CoA + H2O  (cytosol)
   Genes: Cre16.g695050.t1.2 or Cre02.g091850.t1.2

15. propanoyl-CoA:NADP+ 2-oxidoreductase, EC 1.3.1.-, 1.3.1.84
   Propanoyl-CoA + NADP+ ⇌ Propenoyl-CoA + NADPH + H+  (cytosol)

16. 3-hydroxyisobutyryl-CoA hydrolase
   3-Hydroxypropionyl-CoA + H2O → 3-Hydroxypropanoate + CoA + H+  (cytosol)
   Genes: Cre06.g278215.t1.1

17. propanoyl-CoA:NADP+ 2-oxidoreductase, nucleus, EC 1.3.1.-, 1.3.1.84
   Propanoyl-CoA + NADP+ ⇌ Propenoyl-CoA + NADPH + H+  (nucleus)

18. malonyl-CoA decarboxylase, EC 4.1.1.9
   Malonyl-CoA → Acetyl-CoA + CO2  (cytosol)
   Genes: Cre02.g145200.t1.1

19. Propanoate:CoA ligase (AMP-forming), cytosol
   ATP + Propionate (n-C3:0) + CoA → AMP + Diphosphate + Propanoyl-CoA  (cytosol)
   Genes: Cre01.g071662.t1.1

20. Propanoate:CoA ligase (AMP-forming), chloroplast, EC 6.2.1.17
   ATP + Propionate (n-C3:0) + CoA → AMP + Diphosphate + Propanoyl-CoA + H+  (chloroplast)
   Genes: Cre01.g055408.t1.1

21. Propanoate:CoA ligase (AMP-forming), mitochondria, EC 6.2.1.17
   ATP + Propionate (n-C3:0) + CoA → AMP + Diphosphate + Propanoyl-CoA + H+  (mitochondria)
   Genes: Cre07.g353450.t1.2

Subsystem: Propanoate metabolism